KBase model GCF_000012405.1: Starch and sucrose metabolism
Organism: Thermobifida fusca YX
9 reactions and 8 genes.
The model file names no subsystems; reactions are grouped by the subsystem or pathway that their identifiers have in BiGG, VMH, KEGG or MetaCyc, so a group may be only a fragment of its pathway.

1. maltose glucohydrolase, EC 3.2.1.20
   H2O + Maltose -> 2 D-Glucose  (cytosol)
   Genes: TFU_RS04145

2. Amylomaltase (maltotetraose), EC 2.4.1.25, 2.4.1.8, 3.2.1.20
   Maltose + Maltotetraose <-> D-Glucose + Maltopentaose  (cytosol)
   Genes: malQ

3. Amylomaltase (maltopentaose), EC 2.4.1.25, 2.4.1.8, 3.2.1.20
   Maltose + Maltopentaose <-> D-Glucose + Maltohexaose  (cytosol)
   Genes: malQ

4. Amylomaltase (maltotriose), EC 2.4.1.25, 2.4.1.8, 3.2.1.20
   Maltose + Amylotriose <-> D-Glucose + Maltotetraose  (cytosol)
   Genes: malQ

5. alpha,alpha-Trehalose-6-phosphate phosphoglucohydrolase, EC 3.2.1.122, 3.2.1.93
   D-Glucose + D-glucose-6-phosphate -> H2O + Trehalose 6-phosphate  (cytosol)

6. Trehalose-6-phosphate phosphohydrolase, EC 3.1.3.12
   H2O + Trehalose 6-phosphate -> Phosphate + TRHL  (cytosol)
   Genes: TFU_RS15150 and otsB

7. Maltose alpha-D-glucosylmutase, EC 5.4.99.16
   Maltose <-> TRHL  (cytosol)
   Genes: treS

8. cellobiose glucohydrolase, EC 3.2.1.21
   H2O + CELB -> 2 beta-D-Glucose  (cytosol)
   Genes: TFU_RS07920 and TFU_RS04670 and TFU_RS08030

9. cellobiose glucohydrolase, EC 3.2.1.21, 3.2.1.74
   H2O + CELB -> 2 D-Glucose  (cytosol)
   Genes: TFU_RS07920 and TFU_RS04670 and TFU_RS08030